One subsystem of iPS189 (cdanielmachado/carveme_paper), a genome-scale metabolic model of Mycoplasmoides genitalium G37: 5 reactions and 1 gene.
The model file names no subsystems; reactions are grouped by the subsystem or pathway that their identifiers have in BiGG, VMH, KEGG or MetaCyc, so a group may be only a fragment of its pathway.

1. glucosamine-1-phosphate N-acetyltransferase, EC 2.3.1.157
   Acetyl-CoA + D-Glucosamine 1-phosphate => H+ + CoA + N-Acetyl-D-glucosamine 1-phosphate  (cytoplasm)

2. UDP-N-acetylglucosamine diphosphorylase, EC 2.7.7.23
   H+ + N-Acetyl-D-glucosamine 1-phosphate + UTP => Diphosphate + UDP-N-acetyl-D-glucosamine  (cytoplasm)

3. phosphoglucosamine mutase, EC 5.4.2.10
   D-Glucosamine 1-phosphate <=> D-Glucosamine 6-phosphate  (cytoplasm)

4. UDPglucose 6-dehydrogenase, EC 1.1.1.22
   H2O + 2 NAD+ + UDPglucose <=> 3 H+ + 2 NADH + UDP-D-glucuronate  (cytoplasm)

5. UDPgalactopyranose mutase, EC 5.4.99.9
   UDPgalactose => UDP-D-galacto-1,4-furanose  (cytoplasm)
   Genes: MG137

Subsystem: Cell Envelope Biosynthesis